GCF_001425485 (apachecolab/GEM-Generation-Pipeline): Glycerophospholipid metabolism
Organism: an organism or community that the file does not name
107 reactions and 19 genes.
The model file names no subsystems; reactions are grouped by the subsystem or pathway that their identifiers have in BiGG, VMH, KEGG or MetaCyc, so a group may be only a fragment of its pathway.

- 2-Acyl-sn-glycero-3-phosphoethanolamine (n-C16:0) + ATP + Hexadecanoate (n-C16:0) => AMP + Phosphatidylethanolamine (dihexadecanoyl, n-C16:0) + Diphosphate in the cytosol. 2-acyl-glycerophospho-ethanolamine acyltransferase (n-C16:0) (EC 2.3.1.40), encoded by WP_056700179.1.
- 2-Acyl-sn-glycero-3-phosphoethanolamine (n-C18:0) + ATP + Octadecanoate (n-C18:0) => AMP + Phosphatidylethanolamine (dioctadecanoyl, n-C18:0) + Diphosphate in the cytosol. 2-acyl-glycerophospho-ethanolamine acyltransferase (n-C18:0) (EC 2.3.1.40), encoded by WP_056700179.1.
- 2-Acyl-sn-glycero-3-phosphoethanolamine (n-C18:1) + ATP + Octadecenoate (n-C18:1) => AMP + Phosphatidylethanolamine (dioctadec-11-enoyl, n-C18:1) + Diphosphate in the cytosol. 2-acyl-glycerophospho-ethanolamine acyltransferase (n-C18:1), encoded by WP_056700179.1.
- 2-Acyl-sn-glycero-3-phosphoglycerol (n-C14:0) + ATP + Tetradecanoate (n-C14:0) => AMP + Phosphatidylglycerol (ditetradecanoyl, n-C14:0) + Diphosphate in the cytosol. 2-acyl-glycerophospho-glycerol acyltransferase (n-C14:0), encoded by WP_056700179.1.
- 2-Acyl-sn-glycero-3-phosphoglycerol (n-C18:0) + ATP + Octadecanoate (n-C18:0) => AMP + Phosphatidylglycerol (dioctadecanoyl, n-C18:0) + Diphosphate in the cytosol. 2-acyl-glycerophospho-glycerol acyltransferase (n-C18:0), encoded by WP_056700179.1.
- 2-Acyl-sn-glycero-3-phosphoglycerol (n-C18:1) + ATP + Octadecenoate (n-C18:1) => AMP + Phosphatidylglycerol (dioctadec-11-enoyl, n-C18:1) + Diphosphate in the cytosol. 2-acyl-glycerophospho-glycerol acyltransferase (n-C18:1), encoded by WP_056700179.1.
- Dodecanoyl-ACP (n-C12:0ACP) + H+ + Phosphate => Acyl carrier protein + Dodecanoly-phosphate (n-C12:0) in the cytosol. Acyl-(acyl carrier protein):phosphate acyltransferase (C12:0), encoded by WP_156382305.1 or (WP_056690353.1 and WP_156382305.1).
- Dodecanoly-phosphate (n-C12:0) + Glycerol 3-phosphate => 1-dodecanoyl-sn-glycerol 3-phosphate + H+ + Phosphate in the cytosol. Acyl-phosphate:glycerol-3-phosphate acyltransferase (C12:0), encoded by WP_056691649.1.
- 1-dodecanoyl-sn-glycerol 3-phosphate + Dodecanoyl-ACP (n-C12:0ACP) => Acyl carrier protein + 1,2-didodecanoyl-sn-glycerol 3-phosphate in the cytosol. 1-tetradecanoyl-sn-glycerol 3-phosphate O-acyltransferase (n-C12:0) (EC 2.3.1.51), encoded by WP_056696439.1 or WP_056700179.1.
- CTP + H+ + 1,2-didodecanoyl-sn-glycerol 3-phosphate => CDP-1,2-didodecanoylglycerol + Diphosphate in the cytosol. CDP-diacylglycerol synthetase (n-C12:0) (EC 2.7.7.41), encoded by WP_056691320.1 or WP_056699878.1.
- CDP-1,2-didodecanoylglycerol + Glycerol 3-phosphate => CMP + H+ + Phosphatidylglycerophosphate (didodecanoyl, n-C12:0) in the cytosol. Phosphatidylglycerol synthase (n-C12:0) (EC 2.7.8.5), encoded by WP_056690424.1.
- CDP-1,2-didodecanoylglycerol + L-Serine => CMP + H+ + Phosphatidylserine (didodecanoyl, n-C12:0) in the cytosol. Phosphatidylserine syntase (n-C12:0) (EC 2.7.8.8), no gene assigned.
- H+ + Phosphatidylserine (didodecanoyl, n-C12:0) => CO2 + Phosphatidylethanolamine (didodecanoyl, n-C12:0) in the cytosol. Phosphatidylserine decarboxylase (n-C12:0) (EC 4.1.1.65), no gene assigned.
- H+ + Phosphate + Cis-tetradec-7-enoyl-[acyl-carrier protein] (n-C14:1) => Acyl carrier protein + Tetradecanoyl-phosphate (n-C14:1) in the cytosol. Acyl-(acyl carrier protein):phosphate acyltransferase (C14:1), encoded by WP_156382305.1 or (WP_056690353.1 and WP_156382305.1).
- Glycerol 3-phosphate + Tetradecanoyl-phosphate (n-C14:1) => 1-tetradec-7-enoyl-sn-glycerol 3-phosphate + H+ + Phosphate in the cytosol. Acyl-phosphate:glycerol-3-phosphate acyltransferase (C14:1), encoded by WP_056691649.1.
- 1-tetradec-7-enoyl-sn-glycerol 3-phosphate + Cis-tetradec-7-enoyl-[acyl-carrier protein] (n-C14:1) => Acyl carrier protein + 1,2-ditetradec-7-enoyl-sn-glycerol 3-phosphate in the cytosol. 1-tetradec-7-enoyl-sn-glycerol 3-phosphate O-acyltransferase (n-C14:1) (EC 2.3.1.51), encoded by WP_056696439.1 or WP_056700179.1.
- CTP + H+ + 1,2-ditetradec-7-enoyl-sn-glycerol 3-phosphate => CDP-1,2-ditetradec-7-enoylglycerol + Diphosphate in the cytosol. CDP-diacylglycerol synthetase (n-C14:1) (EC 2.7.7.41), encoded by WP_056691320.1 or WP_056699878.1.
- CDP-1,2-ditetradec-7-enoylglycerol + Glycerol 3-phosphate => CMP + H+ + Phosphatidylglycerophosphate (ditetradec-7-enoyl, n-C14:1) in the cytosol. Phosphatidylglycerol synthase (n-C14:1), encoded by WP_056690424.1.
- CDP-1,2-ditetradec-7-enoylglycerol + L-Serine => CMP + H+ + Phosphatidylserine (ditetradec-7-enoyl, n-C14:1) in the cytosol. Phosphatidylserine syntase (n-C14:1), no gene assigned.
- H+ + Phosphatidylserine (ditetradec-7-enoyl, n-C14:1) => CO2 + Phosphatidylethanolamine (ditetradec-7-enoyl, n-C14:1) in the cytosol. Phosphatidylserine decarboxylase (n-C14:1), no gene assigned.
- H+ + Cis-hexadec-9-enoyl-[acyl-carrier protein] (n-C16:1) + Phosphate => Acyl carrier protein + Hexadecanoyl-phosphate (n-C16:1) in the cytosol. Acyl-(acyl carrier protein):phosphate acyltransferase (C16:1), encoded by WP_156382305.1 or (WP_056690353.1 and WP_156382305.1).
- Glycerol 3-phosphate + Hexadecanoyl-phosphate (n-C16:1) => 1-hexadec-9-enoyl-sn-glycerol 3-phosphate + H+ + Phosphate in the cytosol. Acyl-phosphate:glycerol-3-phosphate acyltransferase (C16:1), encoded by WP_056691649.1.
- 1-hexadec-9-enoyl-sn-glycerol 3-phosphate + Cis-hexadec-9-enoyl-[acyl-carrier protein] (n-C16:1) => Acyl carrier protein + 1,2-dihexadec-9-enoyl-sn-glycerol 3-phosphate in the cytosol. 1-hexadec-7-enoyl-sn-glycerol 3-phosphate O-acyltransferase (n-C16:1) (EC 2.3.1.51), encoded by WP_056696439.1 or WP_056700179.1.
- CTP + H+ + 1,2-dihexadec-9-enoyl-sn-glycerol 3-phosphate => CDP-1,2-dihexadec-9-enoylglycerol + Diphosphate in the cytosol. CDP-diacylglycerol synthetase (n-C16:1) (EC 2.7.7.41), encoded by WP_056691320.1 or WP_056699878.1.
- CDP-1,2-dihexadec-9-enoylglycerol + Glycerol 3-phosphate => CMP + H+ + Phosphatidylglycerophosphate (dihexadec-9-enoyl, n-C16:1) in the cytosol. Phosphatidylglycerol synthase (n-C16:1) (EC 2.7.8.5), encoded by WP_056690424.1.
- CDP-1,2-dihexadec-9-enoylglycerol + L-Serine => CMP + H+ + Phosphatidylserine (dihexadec-9-enoyl, n-C16:1) in the cytosol. Phosphatidylserine syntase (n-C16:1) (EC 2.7.8.8), no gene assigned.
- H+ + Phosphatidylserine (dihexadec-9-enoyl, n-C16:1) => CO2 + Phosphatidylethanolamine (dihexadec-9enoyl, n-C16:1) in the cytosol. Phosphatidylserine decarboxylase (n-C16:1) (EC 4.1.1.65), no gene assigned.
- H2O + 1,2-dihexadec-9-enoyl-sn-glycerol 3-phosphate => 1,2-Diacyl-sn-glycerol (dihexadec-9-enoyl, n-C16:1) + Phosphate in the cytosol. Phosphatidate phosphatase (n-C16:1), encoded by WP_082536995.1.
- 1,2-Diacyl-sn-glycerol (dihexadec-9-enoyl, n-C16:1) + ATP => ADP + H+ + 1,2-dihexadec-9-enoyl-sn-glycerol 3-phosphate in the cytosol. Diacylglycerol kinase (n-C16:1), encoded by WP_056690659.1 or WP_200945541.1.
- Acetol cytosol + H+ + NADH => (R)-Propane-1,2-diol + NAD+ in the cytosol. Aldose reductase (acetol), encoded by WP_056693029.1.
- 1,2-Diacyl-sn-glycerol (didodecanoyl, n-C12:0) + ATP => ADP + H+ + 1,2-didodecanoyl-sn-glycerol 3-phosphate in the cytosol. Diacylglycerol kinase (n-C12:0), encoded by WP_056690659.1 or WP_200945541.1.
- 1,2-Diacyl-sn-glycerol (ditetradecanoyl, n-C14:0) + ATP => ADP + H+ + 1,2-ditetradecanoyl-sn-glycerol 3-phosphate in the cytosol. Diacylglycerol kinase (n-C14:0), encoded by WP_056690659.1 or WP_200945541.1.
- CTP + H+ + 1,2-ditetradecanoyl-sn-glycerol 3-phosphate => CDP-1,2-ditetradecanoylglycerol + Diphosphate in the cytosol. CDP-diacylglycerol synthetase (n-C14:0) (EC 2.7.7.41), encoded by WP_056691320.1 or WP_056699878.1.
- CDP-1,2-ditetradecanoylglycerol + Glycerol 3-phosphate => CMP + H+ + Phosphatidylglycerophosphate (ditetradecanoyl, n-C14:0) in the cytosol. Phosphatidylglycerol synthase (n-C14:0), encoded by WP_056690424.1.
- 1,2-Diacyl-sn-glycerol (ditetradec-7-enoyl, n-C14:1) + ATP => ADP + H+ + 1,2-ditetradec-7-enoyl-sn-glycerol 3-phosphate in the cytosol. Diacylglycerol kinase (n-C14:1), encoded by WP_056690659.1 or WP_200945541.1.
- Sn-Glycero-3-phosphocholine + H2O => Choline + Glycerol 3-phosphate + H+ in the cytosol. Glycerophosphodiester phosphodiesterase (Glycerophosphocholine) (EC 3.1.4.2, 3.1.4.46), encoded by WP_056691295.1.
- Dodecanoyl-ACP (n-C12:0ACP) + Glycerol 3-phosphate => 1-dodecanoyl-sn-glycerol 3-phosphate + Acyl carrier protein in the cytosol. Glycerol-3-phosphate acyltransferase (C12:0) (EC 2.3.1.15), encoded by WP_056690353.1.
- Glycerol 3-phosphate + Cis-tetradec-7-enoyl-[acyl-carrier protein] (n-C14:1) => 1-tetradec-7-enoyl-sn-glycerol 3-phosphate + Acyl carrier protein in the cytosol. Glycerol-3-phosphate acyltransferase (C14:1) (EC 2.3.1.15), encoded by WP_056690353.1.
- Glycerol 3-phosphate + Cis-hexadec-9-enoyl-[acyl-carrier protein] (n-C16:1) => 1-hexadec-9-enoyl-sn-glycerol 3-phosphate + Acyl carrier protein in the cytosol. Glycerol-3-phosphate acyltransferase (C16:1) (EC 2.3.1.15), encoded by WP_056690353.1.
- Dihydroxyacetone phosphate + H+ + NADH <=> Glycerol 3-phosphate + NAD+ in the cytosol. Glycerol 3 phosphate dehydrogenase  NAD (EC 1.1.1.8, 1.1.1.94), encoded by WP_056695104.1.
- Glycerol 3-phosphate + Menaquinone 7 => Dihydroxyacetone phosphate + Menaquinol 7 in the cytosol. Glycerol 3 phosphate dehydrogenase  menaquinone 7, encoded by WP_056699292.1.
- CDP-1,2-dihexadecanoylglycerol + Glycerol 3-phosphate => CMP + H+ + Phosphatidylglycerophosphate (dihexadecanoyl, n-C16:0) in the cytosol. Phosphatidylglycerol synthase (n-C16:0) (EC 2.7.8.5), encoded by WP_056690424.1.
- H2O + Phosphatidylglycerophosphate (dihexadecanoyl, n-C16:0) => Phosphatidylglycerol (dihexadecanoyl, n-C16:0) + Phosphate in the cytosol. Phosphatidylglycerol phosphate phosphatase (n-C16:0) (EC 3.1.3.27), encoded by WP_082536995.1.
- CDP-1,2-dioctadecanoylglycerol + Glycerol 3-phosphate => CMP + H+ + Phosphatidylglycerophosphate (dioctadecanoyl, n-C18:0) in the cytosol. Phosphatidylglycerol synthase (n-C18:0) (EC 2.7.8.5), encoded by WP_056690424.1.
- CDP-1,2-dioctadec-11-enoylglycerol + Glycerol 3-phosphate => CMP + H+ + Phosphatidylglycerophosphate (dioctadec-11-enoyl, n-C18:1) in the cytosol. Phosphatidylglycerol synthase (n-C18:1) (EC 2.7.8.5), encoded by WP_056690424.1.
- Glycerophosphoserine + H2O => Glycerol 3-phosphate + H+ + L-Serine in the cytosol. Glycerophosphodiester phosphodiesterase (Glycerophosphoserine) (EC 3.1.4.46), no gene assigned.
- Sn-Glycero-3-phospho-1-inositol + H2O => Glycerol 3-phosphate + H+ + Myo-Inositol in the cytosol. Glycerophosphodiester phosphodiesterase (Glycerophosphoinositol) (EC 3.1.4.44), no gene assigned.
- 2-hexadec-9-enoyl-sn-glycerol 3-phosphate + H2O => Glycerol 3-phosphate + 2 H+ + Hexadecenoate (n-C16:1) in the cytosol. Lysophospholipase L2 (2-acylglycerophosphotidate, n-C16:1), encoded by WP_056697779.1.
- 2-Acyl-sn-glycero-3-phosphoethanolamine (n-C16:1) + ATP + Hexadecenoate (n-C16:1) => AMP + Phosphatidylethanolamine (dihexadec-9enoyl, n-C16:1) + Diphosphate in the cytosol. 2-acyl-glycerophospho-ethanolamine acyltransferase (n-C16:1), encoded by WP_056700179.1.
- 2-Acyl-sn-glycero-3-phosphoglycerol (n-C16:1) + ATP + Hexadecenoate (n-C16:1) => AMP + Phosphatidylglycerol (dihexadec-9-enoyl, n-C16:1) + Diphosphate in the cytosol. 2-acyl-glycerophospho-glycerol acyltransferase (n-C16:1), encoded by WP_056700179.1.
- 2-Acyl-sn-glycero-3-phosphoethanolamine (n-C12:0) + H2O => Dodecanoate (n-C12:0) + Sn-Glycero-3-phosphoethanolamine + H+ in the cytosol. Lysophospholipase L2 (2-acylglycerophosphoethanolamine, n-C12:0), encoded by WP_056697779.1.
- 2-Acyl-sn-glycero-3-phosphoethanolamine (n-C12:0) + ATP + Dodecanoate (n-C12:0) => AMP + Phosphatidylethanolamine (didodecanoyl, n-C12:0) + Diphosphate in the cytosol. 2-acyl-glycerophospho-ethanolamine acyltransferase (n-C12:0), encoded by WP_056700179.1.
- 2-Acyl-sn-glycero-3-phosphoglycerol (n-C12:0) + ATP + Dodecanoate (n-C12:0) => AMP + Phosphatidylglycerol (didodecanoyl, n-C12:0) + Diphosphate in the cytosol. 2-acyl-glycerophospho-glycerol acyltransferase (n-C12:0), encoded by WP_056700179.1.
- Sn-Glycero-3-phosphoethanolamine + H2O => Ethanolamine + Glycerol 3-phosphate + H+ in the cytosol. Glycerophosphodiester phosphodiesterase (Glycerophosphoethanolamine) (EC 3.1.4.2, 3.1.4.46), encoded by WP_056691295.1.
- 2-Acyl-sn-glycero-3-phosphoethanolamine (n-C14:1) + H2O => Sn-Glycero-3-phosphoethanolamine + H+ + Tetradecenoate (n-C14:1) in the cytosol. Lysophospholipase L2 (2-acylglycerophosphoethanolamine, n-C14:1), encoded by WP_056697779.1.
- 2-Acyl-sn-glycero-3-phosphoethanolamine (n-C14:1) + ATP + Tetradecenoate (n-C14:1) => AMP + Phosphatidylethanolamine (ditetradec-7-enoyl, n-C14:1) + Diphosphate in the cytosol. 2-acyl-glycerophospho-ethanolamine acyltransferase (n-C14:1), encoded by WP_056700179.1.
- 2-Acyl-sn-glycero-3-phosphoglycerol (n-C14:1) + ATP + Tetradecenoate (n-C14:1) => AMP + Phosphatidylglycerol (ditetradec-7-enoyl, n-C14:1) + Diphosphate in the cytosol. 2-acyl-glycerophospho-glycerol acyltransferase (n-C14:1), encoded by WP_056700179.1.
- 2-Acyl-sn-glycero-3-phosphoethanolamine (n-C16:1) + H2O => Sn-Glycero-3-phosphoethanolamine + H+ + Hexadecenoate (n-C16:1) in the cytosol. Lysophospholipase L2 (2-acylglycerophosphoethanolamine, n-C16:1), encoded by WP_056697779.1.
- 2-Acyl-sn-glycero-3-phosphoglycerol (n-C12:0) + H2O => Dodecanoate (n-C12:0) + Glycerophosphoglycerol + H+ in the cytosol. Lysophospholipase L2 (2-acylglycerophosphoglycerol, n-C12:0), encoded by WP_056697779.1.
- Glycerophosphoglycerol + H2O => Glycerol 3-phosphate + Glycerol + H+ in the cytosol. Glycerophosphodiester phosphodiesterase (Glycerophosphoglycerol) (EC 3.1.4.46), no gene assigned.
- 2-Acyl-sn-glycero-3-phosphoglycerol (n-C14:1) + H2O => Glycerophosphoglycerol + H+ + Tetradecenoate (n-C14:1) in the cytosol. Lysophospholipase L2 (2-acylglycerophosphoglycerol, n-C14:1), encoded by WP_056697779.1.
- 2-Acyl-sn-glycero-3-phosphoglycerol (n-C16:1) + H2O => Glycerophosphoglycerol + H+ + Hexadecenoate (n-C16:1) in the cytosol. Lysophospholipase L2 (2-acylglycerophosphoglycerol, n-C16:1), encoded by WP_056697779.1.
- H2O + 1,2-didodecanoyl-sn-glycerol 3-phosphate => 1,2-Diacyl-sn-glycerol (didodecanoyl, n-C12:0) + Phosphate in the periplasm. Phosphatidate phosphatase (periplasmic, n-C12:0), no gene assigned.
- H2O + 1,2-ditetradec-7-enoyl-sn-glycerol 3-phosphate => 1,2-Diacyl-sn-glycerol (ditetradec-7-enoyl, n-C14:1) + Phosphate in the periplasm. Phosphatidate phosphatase (periplasmic, n-C14:1), no gene assigned.
- H2O + Phosphatidylglycerophosphate (didodecanoyl, n-C12:0) => Phosphatidylglycerol (didodecanoyl, n-C12:0) + Phosphate in the periplasm. Phosphatidylglycerol phosphate phosphatase (periplasm, n-C14:0) (EC 3.1.3.27), no gene assigned.
- H2O + Phosphatidylglycerol (didodecanoyl, n-C12:0) => 2-Acyl-sn-glycero-3-phosphoglycerol (n-C12:0) + Dodecanoate (n-C12:0) + H+ in the periplasm. Phospholipase A1 (phosphatidylglycerol, n-C12:0) (periplasm), no gene assigned.
- H2O + Phosphatidylglycerophosphate (ditetradecanoyl, n-C14:0) => Phosphatidylglycerol (ditetradecanoyl, n-C14:0) + Phosphate in the periplasm. Phosphatidylglycerol phosphate phosphatase (periplasm, n-C14:0), no gene assigned.
- 2 Phosphatidylglycerol (ditetradecanoyl, n-C14:0) <=> Cardiolipin (tetratetradecanoyl, n-C14:0) + Glycerol in the periplasm. Cardiolipin synthase (periplasmic, n-C14:0), encoded by WP_056693598.1 or WP_056695020.1.
- Cardiolipin (tetratetradecanoyl, n-C14:0) + H2O => H+ + 1,2-ditetradecanoyl-sn-glycerol 3-phosphate + Phosphatidylglycerol (ditetradecanoyl, n-C14:0) in the periplasm. Cardiolipin hydrolase (periplasm, n-C14:0), no gene assigned.
- H2O + 1,2-ditetradecanoyl-sn-glycerol 3-phosphate => 1,2-Diacyl-sn-glycerol (ditetradecanoyl, n-C14:0) + Phosphate in the periplasm. Phosphatidate phosphatase (periplasmic, n-C14:0), no gene assigned.
- H2O + Phosphatidylglycerol (ditetradecanoyl, n-C14:0) => 2-Acyl-sn-glycero-3-phosphoglycerol (n-C14:0) + H+ + Tetradecanoate (n-C14:0) in the periplasm. Phospholipase A1 (phosphatidylglycerol, n-C14:0) (periplasm), no gene assigned.
- 2 Phosphatidylglycerol (dihexadecanoyl, n-C16:0) <=> Cardiolipin (tetrahexadecanoyl, n-C16:0) + Glycerol in the periplasm. Cardiolipin synthase (periplasmic, n-C16:0), encoded by WP_056693598.1 or WP_056695020.1.
- Cardiolipin (tetrahexadecanoyl, n-C16:0) + H2O => H+ + 1,2-dihexadecanoyl-sn-glycerol 3-phosphate + Phosphatidylglycerol (dihexadecanoyl, n-C16:0) in the periplasm. Cardiolipin hydrolase (periplasm, n-C16:0), no gene assigned.
- H2O + 1,2-dihexadecanoyl-sn-glycerol 3-phosphate => 1,2-Diacyl-sn-glycerol (dihexadecanoyl, n-C16:0) + Phosphate in the periplasm. Phosphatidate phosphatase (periplasmic, n-C16:0) (EC 3.1.3.4), no gene assigned.
- 2 Phosphatidylglycerol (dioctadecanoyl, n-C18:0) <=> Cardiolipin (tetraoctadecanoyl, n-C18:0) + Glycerol in the periplasm. Cardiolipin synthase (periplasmic, n-C18:0), encoded by WP_056693598.1 or WP_056695020.1.
- Cardiolipin (tetraoctadecanoyl, n-C18:0) + H2O => H+ + 1,2-dioctadecanoyl-sn-glycerol 3-phosphate + Phosphatidylglycerol (dioctadecanoyl, n-C18:0) in the periplasm. Cardiolipin hydrolase (periplasm, n-C18:0), no gene assigned.
- H2O + 1,2-dioctadecanoyl-sn-glycerol 3-phosphate => 1,2-Diacyl-sn-glycerol (dioctadecanoyl, n-C18:0) + Phosphate in the periplasm. Phosphatidate phosphatase (periplasmic, n-C18:0), no gene assigned.
- H2O + Phosphatidylglycerol (dioctadecanoyl, n-C18:0) => 2-Acyl-sn-glycero-3-phosphoglycerol (n-C18:0) + H+ + Octadecanoate (n-C18:0) in the periplasm. Phospholipase A1 (phosphatidylglycerol, n-C18:0) (periplasm), no gene assigned.
- 2 Phosphatidylglycerol (dioctadec-11-enoyl, n-C18:1) <=> Cardiolipin (tetraoctadec-11-enoyl, n-C18:1) + Glycerol in the periplasm. Cardiolipin synthase (periplasmic, n-C18:1), encoded by WP_056693598.1 or WP_056695020.1.
- Cardiolipin (tetraoctadec-11-enoyl, n-C18:1) + H2O => H+ + 1,2-dioctadec-11-enoyl-sn-glycerol 3-phosphate + Phosphatidylglycerol (dioctadec-11-enoyl, n-C18:1) in the periplasm. Cardiolipin hydrolase (periplasm, n-C18:1), no gene assigned.
- H2O + 1,2-dioctadec-11-enoyl-sn-glycerol 3-phosphate => 1,2-Diacyl-sn-glycerol (dioctadec-11-enoyl, n-C18:1) + Phosphate in the periplasm. Phosphatidate phosphatase (periplasmic, n-C18:1), no gene assigned.
- H2O + Phosphatidylglycerol (dioctadec-11-enoyl, n-C18:1) => 2-Acyl-sn-glycero-3-phosphoglycerol (n-C18:1) + H+ + Octadecenoate (n-C18:1) in the periplasm. Phospholipase A1 (phosphatidylglycerol, n-C18:1) (periplasm), no gene assigned.
- H2O + Phosphatidylglycerophosphate (ditetradec-7-enoyl, n-C14:1) => Phosphatidylglycerol (ditetradec-7-enoyl, n-C14:1) + Phosphate in the periplasm. Phosphatidylglycerol phosphate phosphatase (periplasm, n-C14:1), no gene assigned.
- H2O + Phosphatidylglycerol (ditetradec-7-enoyl, n-C14:1) => 2-Acyl-sn-glycero-3-phosphoglycerol (n-C14:1) + H+ + Tetradecenoate (n-C14:1) in the periplasm. Phospholipase A1 (phosphatidylglycerol, n-C14:1) (periplasm), no gene assigned.
- H2O + Phosphatidylglycerophosphate (dihexadecanoyl, n-C16:0) => Phosphatidylglycerol (dihexadecanoyl, n-C16:0) + Phosphate in the periplasm. Phosphatidylglycerol phosphate phosphatase (periplasm, n-C16:0) (EC 3.1.3.27), no gene assigned.
- H2O + Phosphatidylglycerophosphate (dihexadec-9-enoyl, n-C16:1) => Phosphatidylglycerol (dihexadec-9-enoyl, n-C16:1) + Phosphate in the periplasm. Phosphatidylglycerol phosphate phosphatase (periplasm, n-C16:1) (EC 3.1.3.27), no gene assigned.
- H2O + Phosphatidylglycerol (dihexadec-9-enoyl, n-C16:1) => 2-Acyl-sn-glycero-3-phosphoglycerol (n-C16:1) + H+ + Hexadecenoate (n-C16:1) in the periplasm. Phospholipase A1 (phosphatidylglycerol, n-C16:1) (periplasm), no gene assigned.
- H2O + Phosphatidylglycerol (dihexadec-9-enoyl, n-C16:1) => 1-Acyl-sn-glycero-3-phosphoglycerol (n-C16:1) + H+ + Hexadecenoate (n-C16:1) in the periplasm. Phospholipase A2 (phosphatidylglycerol, n-C16:1) (periplasm), no gene assigned.
- 1-Acyl-sn-glycero-3-phosphoglycerol (n-C16:1) + H2O => Glycerophosphoglycerol + H+ + Hexadecenoate (n-C16:1) in the periplasm. Lysophospholipase L1 (2-acylglycerophosphoglycerol, n-C16:1) (periplasm), encoded by WP_056695314.1.
- H2O + Phosphatidylglycerophosphate (dioctadecanoyl, n-C18:0) => Phosphatidylglycerol (dioctadecanoyl, n-C18:0) + Phosphate in the periplasm. Phosphatidylglycerol phosphate phosphatase (periplasm, n-C18:0) (EC 3.1.3.27), no gene assigned.
- H2O + Phosphatidylglycerophosphate (dioctadec-11-enoyl, n-C18:1) => Phosphatidylglycerol (dioctadec-11-enoyl, n-C18:1) + Phosphate in the periplasm. Phosphatidylglycerol phosphate phosphatase (periplasm, n-C18:1) (EC 3.1.3.27), no gene assigned.
- H2O + 1,2-dihexadec-9-enoyl-sn-glycerol 3-phosphate => 2-hexadec-9-enoyl-sn-glycerol 3-phosphate + Hexadecenoate (n-C16:1) in the periplasm. Phospholipase A1 (phosphatidate, n-C16:1) (periplasm), no gene assigned.
- H2O + Phosphatidylethanolamine (didodecanoyl, n-C12:0) => 2-Acyl-sn-glycero-3-phosphoethanolamine (n-C12:0) + Dodecanoate (n-C12:0) + H+ in the periplasm. Phospholipase A1 (phosphatidylethanolamine, n-C12:0) (periplasm), no gene assigned.
- H2O + Phosphatidylethanolamine (ditetradec-7-enoyl, n-C14:1) => 2-Acyl-sn-glycero-3-phosphoethanolamine (n-C14:1) + H+ + Tetradecenoate (n-C14:1) in the periplasm. Phospholipase A1 (phosphatidylethanolamine, n-C14:1) (periplasm), no gene assigned.
- H2O + Phosphatidylethanolamine (dihexadecanoyl, n-C16:0) => 2-Acyl-sn-glycero-3-phosphoethanolamine (n-C16:0) + H+ + Hexadecanoate (n-C16:0) in the periplasm. Phospholipase A1 (phosphatidylethanolamine, n-C16:0) (periplasm) (EC 3.1.1.32), no gene assigned.
- H2O + Phosphatidylethanolamine (dihexadec-9enoyl, n-C16:1) => 2-Acyl-sn-glycero-3-phosphoethanolamine (n-C16:1) + H+ + Hexadecenoate (n-C16:1) in the periplasm. Phospholipase A1 (phosphatidylethanolamine, n-C16:1) (periplasm), no gene assigned.
- H2O + Phosphatidylethanolamine (dioctadecanoyl, n-C18:0) => 2-Acyl-sn-glycero-3-phosphoethanolamine (n-C18:0) + H+ + Octadecanoate (n-C18:0) in the periplasm. Phospholipase A1 (phosphatidylethanolamine, n-C18:0) (periplasm) (EC 3.1.1.32), no gene assigned.
- H2O + Phosphatidylethanolamine (dioctadec-11-enoyl, n-C18:1) => 2-Acyl-sn-glycero-3-phosphoethanolamine (n-C18:1) + H+ + Vaccenic acid in the periplasm. Phospholipase A1  phosphatidylethanolamine  n C181   periplasm, no gene assigned.
- 1,2-Diacyl-sn-glycerol (dihexadecanoyl, n-C16:0) + ATP => ADP + H+ + 1,2-dihexadecanoyl-sn-glycerol 3-phosphate in the cytosol. Diacylglycerol kinase (n-C16:0) (EC 2.7.1.107), encoded by WP_056690659.1 or WP_200945541.1.
- CTP + H+ + 1,2-dihexadecanoyl-sn-glycerol 3-phosphate => CDP-1,2-dihexadecanoylglycerol + Diphosphate in the cytosol. CDP-diacylglycerol synthetase (n-C16:0) (EC 2.7.7.41), encoded by WP_056691320.1 or WP_056699878.1.
- H2O + 1,2-dihexadecanoyl-sn-glycerol 3-phosphate => 1,2-Diacyl-sn-glycerol (dihexadecanoyl, n-C16:0) + Phosphate in the cytosol. Phosphatidate phosphatase (n-C16:0) (EC 3.1.3.4), encoded by WP_082536995.1.
- 1,2-Diacyl-sn-glycerol (dioctadecanoyl, n-C18:0) + ATP => ADP + H+ + 1,2-dioctadecanoyl-sn-glycerol 3-phosphate in the cytosol. Diacylglycerol kinase (n-C18:0), encoded by WP_056690659.1 or WP_200945541.1.
- CTP + H+ + 1,2-dioctadecanoyl-sn-glycerol 3-phosphate => CDP-1,2-dioctadecanoylglycerol + Diphosphate in the cytosol. CDP-diacylglycerol synthetase (n-C18:0) (EC 2.7.7.41), encoded by WP_056691320.1 or WP_056699878.1.
- H2O + 1,2-dioctadecanoyl-sn-glycerol 3-phosphate => 1,2-Diacyl-sn-glycerol (dioctadecanoyl, n-C18:0) + Phosphate in the cytosol. Phosphatidate phosphatase (n-C18:0), encoded by WP_082536995.1.
- 1,2-Diacyl-sn-glycerol (dioctadec-11-enoyl, n-C18:1) + ATP => ADP + H+ + 1,2-dioctadec-11-enoyl-sn-glycerol 3-phosphate in the cytosol. Diacylglycerol kinase (n-C18:1), encoded by WP_056690659.1 or WP_200945541.1.
- CTP + H+ + 1,2-dioctadec-11-enoyl-sn-glycerol 3-phosphate => CDP-1,2-dioctadec-11-enoylglycerol + Diphosphate in the cytosol. CDP-diacylglycerol synthetase (n-C18:1) (EC 2.7.7.41), encoded by WP_056691320.1 or WP_056699878.1.
- H2O + 1,2-dioctadec-11-enoyl-sn-glycerol 3-phosphate => 1,2-Diacyl-sn-glycerol (dioctadec-11-enoyl, n-C18:1) + Phosphate in the cytosol. Phosphatidate phosphatase (n-C18:1), encoded by WP_082536995.1.

Genes: WP_056700179.1, WP_156382305.1, WP_056690353.1, WP_056696439.1, WP_056693029.1, WP_056691649.1, WP_056693598.1, WP_056695020.1, WP_056690659.1, WP_200945541.1, WP_056691320.1, WP_056699878.1, WP_056695104.1, WP_056699292.1, WP_056691295.1, WP_056695314.1, WP_056697779.1, WP_082536995.1, WP_056690424.1